Generated by homology with MetaCyc database (JunGeng/Microbiota-D3), a genome-scale metabolic model of an organism or community that the file does not name: subsystems with one or two reactions (part 4 of 4)

beta-alanine biosynthesis II
- 3-hydroxypropanoyl-CoA <=> acryloyl-CoA + H2O in the system. 3-hydroxypropionyl-CoA dehydratase;D-specific acryloyl-CoA hydratase (EC 4.2.1.116), encoded by YP_007822843.1.

propanoyl-CoA degradation II
- 3-hydroxypropanoyl-CoA <=> acryloyl-CoA + H2O in the system. 3-hydroxypropionyl-CoA dehydratase;D-specific acryloyl-CoA hydratase (EC 4.2.1.116), encoded by YP_007822843.1.

adenosylcobinamide-GDP biosynthesis from cobyrinate a,c-diamide
- ATP + adenosylcobyrate + (R)-1-amino-2-propanol O-2-phosphate => adenosyl-cobinamide phosphate + ADP + H+ + phosphate in the system. adenosylcobinamide-phosphate synthase (EC 6.3.1.10), encoded by YP_007824825.1.

adenosylcobinamideGDP salvage from cobinamide II
- ATP + adenosylcobyrate + (R)-1-amino-2-propanol O-2-phosphate => adenosyl-cobinamide phosphate + ADP + H+ + phosphate in the system. adenosylcobinamide-phosphate synthase (EC 6.3.1.10), encoded by YP_007824825.1.

superpathway of adenosylcobalamin salvage from cobinamide II
- ATP + adenosylcobyrate + (R)-1-amino-2-propanol O-2-phosphate => adenosyl-cobinamide phosphate + ADP + H+ + phosphate in the system. adenosylcobinamide-phosphate synthase (EC 6.3.1.10), encoded by YP_007824825.1.

L-lysine biosynthesis V
- ATP + C-terminal-L-glutamyl-gamma-L-alpha-aminoadipate(3-) => ADP + C-terminal-L-glutamyl-gamma-L-alpha-aminoadipate 6-phosphate(4-) in the system. [LysW]-L-L-2-aminoadipate 6-kinase;[LysW]-L-2aminoadipate 6-kinase;[LysW]-L-2-aminoadipate 6-kinase, encoded by YP_007824397.1.

limonene degradation III (to perillate)
- (4R)-limonene + NADH + oxygen + H+ => (4R)-perillyl alcohol + NAD+ + H2O in the system. limonene hydroxylase, encoded by YP_007823592.1 or YP_007823906.1. PMID 12743755.

cis-zeatin biosynthesis
- dimethylallyl diphosphate + 16S -rRNA adenine => 2-methylthio-N-dimethylallyladenosine37 in tRNA + diphosphate in the system. tRNA dimethylallyltransferase (EC 2.5.1.75), encoded by YP_007824548.1.

indole-3-acetate activation I
- indole-3-acetyl-L-alanine + H2O => (indol-3-yl)acetate + L-alanine in the system. indole-3-acetyl-L-alanine hydrolase, encoded by YP_007823051.1 or YP_007823253.1.

queuosine biosynthesis
- preQ1 + 16S rRNA guanine => guanine + a 7-aminomethyl-7-deazaguanine at position 34 of a tRNA containing GUN anticodon in the system. tRNA-guanine transglycosylase (EC 2.4.2.29), encoded by YP_007823272.1.
- S-Adenosyl-L-methionine + a 7-aminomethyl-7-deazaguanine at position 34 of a tRNA containing GUN anticodon => adenine + L-methionine + H+ + a tRNA epoxyqueuosine in the system. tRNA preQ134 S-adenosylmethionine ribosyltransferase-isomerase (EC 2.4.99.17), encoded by YP_007823816.1.

L-homomethionine biosynthesis
- 5-(methylsulfanyl)-2-oxopentanoate + Amino-Acids-20 <=> 2-Oxo-carboxylates + L-homomethionine in the system. 2-oxo-5-methylthiopentanoate aminotransferase, encoded by YP_007823948.1.

ATP biosynthesis
- ATP + H2O <=> ADP + H+ + phosphate in the system. ATP synthase;H+-translocating V-ATPase;ATP hydrolase (EC 7.1.2.2), encoded by YP_007823038.1 or YP_007823039.1 or YP_007823244.1 or YP_007823245.1 or YP_007823246.1 or YP_007823317.1.

adenosylcobalamin salvage from cobalamin
- 2 CPD-20904 + Reduced-Flavoproteins => 2 CPD-20905 + Oxidized-Flavoproteins + 2 H+ in the system. cob(II)alamin reductase, encoded by YP_007824889.1.

cobalamin salvage (eukaryotic)
- 2 CPD-20904 + Reduced-Flavoproteins => 2 CPD-20905 + Oxidized-Flavoproteins + 2 H+ in the system. cob(II)alamin reductase, encoded by YP_007824889.1.

5-methoxy-6-methylbenzimidazolyl adenosylcobamide biosynthesis from adenosylcobinamide-GDP
- 5-methoxy-6-methylbenzimidazole + beta-nicotinate D-ribonucleotide => 5-methoxy-6-methylbenzimidazole ribotide phosphate + nicotinate + H+ in the system. nicotinate-nucleotide--5-methoxy-6-methylbenzimidazole phosphoribosyltransferase (EC 2.4.2.21), encoded by YP_007824829.1. PMID 26246619.

tabtoxinine-beta-lactam biosynthesis
- beta-tabtoxin + H2O => tabtoxinine-beta-lactam + L-threonine in the system. beta-tabtoxin peptidase, encoded by YP_007825309.1. PMID 22994681.

nickel cofactor biosynthesis
- pyridin-1-ium-3,5-bisthiocarboxylate mononucleotide + Ni2+ => pyridin-1-ium-3-thioamide-5-thiocarboxylate mononucleotide Ni pincer complex + 2 H+ in the system. pyridinium-3,5-bisthiocarboxylic acid mononucleotide nickel chelatase (EC 4.99.1.12), encoded by YP_007822438.1.
- nicotinate adenine dinucleotide + hydrogencarbonate => AMP + pyridin-1-ium-3,5-dicarboxylate mononucleotide + 2 H+ in the system. pyridinium-3,5-biscarboxylic acid mononucleotide synthase (EC 2.5.1.143), encoded by YP_007822437.1.

alginate biosynthesis II (bacterial)
- =>. acetyl donor transporter, encoded by YP_007824720.1.

jasmonoyl-L-isoleucine inactivation
- (+)-7-epi-12-hydroxyjasmonoyl-L-isoleucine + H2O => cis-tuberonic acid + L-isoleucine in the system. 12-hydroxyjasmonoyl-L-isoleucine hydrolase (EC 3.5.1.127), encoded by YP_007822439.1 or YP_007822744.1.

ectoine degradation
- (2S)-2-acetamido-4-aminobutanoate + H2O => acetate + L-2,4-diaminobutanoate in the system. N2-acetyl-L-2,4-diaminobutanoate deacetylase (EC 3.5.1.125), encoded by YP_007823027.1.

poly(ribitol phosphate) wall teichoic acid biosynthesis II (S. aureus)
- ditrans,octacis-undecaprenyldiphospho-N-acetyl-(N-acetylglucosaminyl)muramoyl-L-alanyl-gamma-D-isoglutaminyl-L-lysyl-(glycyl)5-D-alanyl-D-alanine + 4-O-[4-O-(D-alanyl)-2-O-(N-acetyl-glucosaminyl)-ribityl phosphate]n-(ribityl)-[di-(2R)-glycerophospho]-N-acetyl-beta-D-mannosaminyl-(1->4)-N-acetyl-alpha-D-glucosaminyl-diphospho-ditrans,octacis-undecaprenol + H2O => di-trans,octa-cis-undecaprenyl phosphate + 2 H+ + Rbo-P-Teichoic-aureus-peptidoglycan + di-trans,octa-cis-undecaprenyl diphosphate in the system. polyisoprenyl-teichoic acid--peptidoglycan teichoic acid transferase, encoded by YP_007823571.1.
- ATP + H2O => ADP + H+ + phosphate in the system. teichoic acid transporter, encoded by YP_007824115.1.

ribose phosphorylation
- ATP + D-Ribose => ADP + ribose-5-phosphate + H+ in the system. ribokinase (EC 2.7.1.15), encoded by YP_007825327.1 or YP_007825328.1.

5,6-dimethylbenzimidazole biosynthesis I (aerobic)
- ATP + riboflavin => ADP + FMN + H+ in the system. riboflavin kinase (EC 2.7.1.26), encoded by YP_007823840.1.

roseoflavin biosynthesis
- ATP + riboflavin => ADP + FMN + H+ in the system. riboflavin kinase (EC 2.7.1.26), encoded by YP_007823840.1.

oleandomycin activation/inactivation
- ATP + H2O => ADP + H+ + phosphate in the system. glucosyl-oleandomycin-exporting ATPase (EC 7.6.2.2), encoded by YP_007822418.1 or YP_007822433.1 or YP_007824092.1 or YP_007825098.1 or YP_007825115.1.

D-arabitol degradation
- ATP + D-xylulose => ADP + H+ + D-xylulose 5-phosphate in the system. D-xylulokinase;xylulose kinase;D-xyulokinase;D-xylulose kinase (EC 2.7.1.17), encoded by YP_007823115.1.

D-xylose degradation I
- ATP + D-xylulose => ADP + H+ + D-xylulose 5-phosphate in the system. D-xylulokinase;xylulose kinase;D-xyulokinase;D-xylulose kinase (EC 2.7.1.17), encoded by YP_007823115.1.

xylitol degradation
- ATP + D-xylulose => ADP + H+ + D-xylulose 5-phosphate in the system. D-xylulokinase;xylulose kinase;D-xyulokinase;D-xylulose kinase (EC 2.7.1.17), encoded by YP_007823115.1.

coenzyme M biosynthesis I
- (2R)-3-sulfolactate + NAD+ <=> 3-sulfopyruvate + NADH + H+ in the system. (2R)-3-sulfolactate dehydrogenase;(R)-sulfolactate dehydrogenase (EC 1.1.1.337), encoded by YP_007825248.1. PMID 10850983, 11451450, 15758220.

pyrimidine nucleobases salvage I
- 5-phospho-alpha-D-ribose 1-diphosphate + uracil => diphosphate + UMP in the system. uracil phosphoribosyltransferase (EC 2.4.2.9), encoded by YP_007824790.1.

UDP-alpha-D-glucuronate biosynthesis (from UDP-glucose)
- UDP-alpha-D-glucose + 2 NAD+ + H2O => 2 NADH + 3 H+ + UDP-alpha-D-glucuronate in the system. UDP-glucose 6-dehydrogenase;UDP-glucose dehydrogenase (EC 1.1.1.22), encoded by YP_007822485.1.

teichuronic acid biosynthesis (B. subtilis 168)
- UDP-alpha-D-glucose + 2 NAD+ + H2O => 2 NADH + 3 H+ + UDP-alpha-D-glucuronate in the system. UDP-glucose 6-dehydrogenase;UDP-glucose dehydrogenase (EC 1.1.1.22), encoded by YP_007822485.1.
- UDP-N-acetyl-alpha-D-glucosamine <=> UDP-N-acetyl-alpha-D-galactosamine in the system. UDP-N-acetylglucosamine C4-epimerase;UDP-N-acetylgalactosamine 4-epimerase;UDP-N-acetylglucosamine 4-epimerase;UDP-N-acetylglucosamine 4'-epimerase;UDP-N-acetyl-glucosamine 4-epimerase (EC 5.1.3.7), encoded by YP_007824456.1.

UDP-alpha-D-galactose biosynthesis
- UDP-alpha-D-glucose <=> UDP-alpha-D-galactose in the system. UDP-glucose 4-epimerase;UDP-galactose 4-epimerase;UDP-D-glucose/UDP-D-galactose 4-epimerase;UDP-glucose-4-epimerase (EC 5.1.3.2), encoded by YP_007824456.1.

colanic acid building blocks biosynthesis
- UDP-alpha-D-glucose <=> UDP-alpha-D-galactose in the system. UDP-glucose 4-epimerase;UDP-galactose 4-epimerase;UDP-D-glucose/UDP-D-galactose 4-epimerase;UDP-glucose-4-epimerase (EC 5.1.3.2), encoded by YP_007824456.1.

UDP-N-acetyl-D-galactosamine biosynthesis I
- UDP-N-acetyl-alpha-D-glucosamine <=> UDP-N-acetyl-alpha-D-galactosamine in the system. UDP-N-acetylglucosamine C4-epimerase;UDP-N-acetylgalactosamine 4-epimerase;UDP-N-acetylglucosamine 4-epimerase;UDP-N-acetylglucosamine 4'-epimerase;UDP-N-acetyl-glucosamine 4-epimerase (EC 5.1.3.7), encoded by YP_007824456.1.

propane degradation I
- propan-2-ol + NAD+ <=> acetone + NADH + H+ in the system. isopropanol dehydrogenase;propan-2-ol dehydrogenase, encoded by YP_007825371.1.

propane degradation II
- propan-2-ol + NAD+ <=> acetone + NADH + H+ in the system. isopropanol dehydrogenase;propan-2-ol dehydrogenase, encoded by YP_007825371.1.

2,5-xylenol and 3,5-xylenol degradation
- (R)-citramalate <=> citraconate + H2O in the system. (R)-2-methylmalate hydro-lyase (2-methylmaleate-forming) (EC 4.2.1.35), encoded by YP_007824217.1 or YP_007824218.1 or YP_007824219.1.

pyruvate fermentation to ethanol I
- acetyl-CoA + formate <=> CoA + pyruvate in the system. pyruvate formate-lyase;pyruvate formate lyase (EC 2.3.1.54), encoded by YP_007822648.1.

sucrose degradation V (sucrose alpha-glucosidase)
- D-glyceraldehyde 3-phosphate <=> glycerone phosphate in the system. triose phosphate isomerase;D-glyceraldehyde-3-phosphate aldose-ketose-isomerase;triosephosphate isomerase;triose-phosphate isomerase (EC 5.3.1.1), encoded by YP_007825198.1.

Methanobacterium thermoautotrophicum biosynthetic metabolism
- ATP + hydrogencarbonate + pyruvate => ADP + oxaloacetate + H+ + phosphate in the system. pyruvate carboxylase (EC 6.4.1.1), encoded by YP_007825070.1.

L-arginine degradation VI (arginase 2 pathway)
- (S)-1-pyrroline-5-carboxylate + NADH-P-OR-NOP + 2 H+ => NAD(P)+ + L-proline in the system. pyrroline-5-carboxylate reductase;PCA reductase (EC 1.5.1.2), encoded by YP_007822548.1.

L-ornithine degradation II (Stickland reaction)
- (S)-1-pyrroline-5-carboxylate + NADH-P-OR-NOP + 2 H+ => NAD(P)+ + L-proline in the system. pyrroline-5-carboxylate reductase;PCA reductase (EC 1.5.1.2), encoded by YP_007822548.1.

L-proline biosynthesis II (from arginine)
- (S)-1-pyrroline-5-carboxylate + NADH-P-OR-NOP + 2 H+ => NAD(P)+ + L-proline in the system. pyrroline-5-carboxylate reductase;PCA reductase (EC 1.5.1.2), encoded by YP_007822548.1.
- carbamoyl phosphate + L-ornithine <=> L-citrulline + H+ + phosphate in the system. L-ornithine carbamoyltransferase;ornithine carbamoyltransferase, catabolic (EC 2.1.3.3), encoded by YP_007824399.1.

4-amino-2-methyl-5-diphosphomethylpyrimidine biosynthesis
- 4-amino-2-methyl-5-(phosphooxymethyl)pyrimidine + ATP => ADP + 4-amino-2-methyl-5-(diphosphooxymethyl)pyrimidine in the system. 4-amino-2-methyl-5-phosphomethylpyrimidine kinase;HMP-P kinase;4-amino-2-methyl-5-hydroxymethylpyrimidine phosphate kinase;hydroxymethylpyrimidine phosphate (HMP-P) kinase (EC 2.7.4.7), encoded by YP_007824286.1.

4-amino-2-methyl-5-diphosphomethylpyrimidine biosynthesis (yeast)
- 4-amino-2-methyl-5-(phosphooxymethyl)pyrimidine + ATP => ADP + 4-amino-2-methyl-5-(diphosphooxymethyl)pyrimidine in the system. 4-amino-2-methyl-5-phosphomethylpyrimidine kinase;HMP-P kinase;4-amino-2-methyl-5-hydroxymethylpyrimidine phosphate kinase;hydroxymethylpyrimidine phosphate (HMP-P) kinase (EC 2.7.4.7), encoded by YP_007824286.1.
- 5-phospho-beta-D-ribosylamine + L-glutamate + diphosphate <=> L-glutamine + 5-phospho-alpha-D-ribose 1-diphosphate + H2O in the system. amidophosphoribosyltransferase;phosphoribosylpyrophosphate amidotransferase (EC 2.4.2.14), encoded by YP_007824465.1.

hydroxymethylpyrimidine salvage
- ATP + 4-amino-2-methyl-5-pyrimidinemethanol => ADP + 4-amino-2-methyl-5-(phosphooxymethyl)pyrimidine + H+ in the system. HMP kinase;4-amino-2-methyl-5-hydroxymethylpyrimidine kinase;hydroxymethylpyrimidine (HMP) kinase (EC 2.7.1.49), encoded by YP_007824286.1.
- 4-amino-2-methyl-5-(phosphooxymethyl)pyrimidine + ATP => ADP + 4-amino-2-methyl-5-(diphosphooxymethyl)pyrimidine in the system. 4-amino-2-methyl-5-phosphomethylpyrimidine kinase;HMP-P kinase;4-amino-2-methyl-5-hydroxymethylpyrimidine phosphate kinase;hydroxymethylpyrimidine phosphate (HMP-P) kinase (EC 2.7.4.7), encoded by YP_007824286.1.

L-cysteine biosynthesis IX (Trichomonas vaginalis)
- 2-oxoglutarate + 3-phospho-L-serine <=> 3-phosphooxypyruvate + L-glutamate in the system. phosphoserine transaminase;phosphoserine aminotransferase;3-phosphoserine aminotransferase (EC 2.6.1.52), encoded by YP_007823376.1 or YP_007823872.1.
- 3-phospho-D-glycerate + NAD+ <=> 3-phosphooxypyruvate + NADH + H+ in the system. D-3-phosphoglycerate dehydrogenase (EC 1.1.1.95), encoded by YP_007823871.1 or YP_007823913.1 or YP_007825251.1 or YP_007825257.1 or YP_007825310.1.

L-serine biosynthesis I
- 2-oxoglutarate + 3-phospho-L-serine <=> 3-phosphooxypyruvate + L-glutamate in the system. phosphoserine transaminase;phosphoserine aminotransferase;3-phosphoserine aminotransferase (EC 2.6.1.52), encoded by YP_007823376.1 or YP_007823872.1.
- 3-phospho-D-glycerate + NAD+ <=> 3-phosphooxypyruvate + NADH + H+ in the system. D-3-phosphoglycerate dehydrogenase (EC 1.1.1.95), encoded by YP_007823871.1 or YP_007823913.1 or YP_007825251.1 or YP_007825257.1 or YP_007825310.1.

PRPP biosynthesis
- ATP + ribose-5-phosphate <=> AMP + H+ + 5-phospho-alpha-D-ribose 1-diphosphate in the system. ribose-phosphate pyrophosphokinase;ribose-phosphate diphosphokinase (EC 2.7.6.1), encoded by YP_007823131.1.

L-threonine biosynthesis
- O-phospho-L-homoserine + H2O => phosphate + L-threonine in the system. threonine synthase (EC 4.2.3.1), encoded by YP_007822449.1.

L-threonine degradation V
- L-threonine => 2-oxobutanoate + ammonium in the system. L-threonine ammonia-lyase;threonine deaminase;threonine dehydratase;L-threonine deaminase (EC 4.3.1.19), encoded by YP_007824747.1.

propanoyl CoA degradation I
- ATP + hydrogencarbonate + propanoyl-CoA <=> ADP + (S)-methylmalonyl-CoA + H+ + phosphate in the system. propionyl-CoA carboxylase;propionyl CoA carboxylase (EC 6.4.1.3), encoded by YP_007825074.1.

thiamine salvage II
- ATP + 5-(2-hydroxyethyl)-4-methylthiazole => ADP + H+ + 4-methyl-5-(2-phosphooxyethyl)thiazole in the system. hydroxyethylthiazole kinase (EC 2.7.1.50), encoded by YP_007824276.1.
- 4-amino-2-methyl-5-(diphosphooxymethyl)pyrimidine + H+ + 4-methyl-5-(2-phosphooxyethyl)thiazole => diphosphate + thiamine phosphate in the system. TMP diphosphorylase;thiamine-phosphate diphosphorylase;thiamine monophosphate pyrophosphorylase;thiamine phosphate synthase (EC 2.5.1.3), encoded by YP_007824286.1.

thiamine diphosphate biosynthesis III (Staphylococcus)
- ATP + thiamine => AMP + H+ + thiamine diphosphate in the system. thiamine pyrophosphokinase (EC 2.7.6.2), encoded by YP_007824843.1.

thiamine diphosphate biosynthesis IV (eukaryotes)
- ATP + thiamine => AMP + H+ + thiamine diphosphate in the system. thiamine pyrophosphokinase (EC 2.7.6.2), encoded by YP_007824843.1.
- 4-amino-2-methyl-5-(diphosphooxymethyl)pyrimidine + H+ + 4-methyl-5-(2-phosphooxyethyl)thiazole => diphosphate + thiamine phosphate in the system. TMP diphosphorylase;thiamine-phosphate diphosphorylase;thiamine monophosphate pyrophosphorylase;thiamine phosphate synthase (EC 2.5.1.3), encoded by YP_007824286.1.

thiamine salvage III
- ATP + thiamine => AMP + H+ + thiamine diphosphate in the system. thiamine pyrophosphokinase (EC 2.7.6.2), encoded by YP_007824843.1.

L-phenylalanine biosynthesis III (cytosolic, plants)
- prephenate + H+ <=> CO2 + 3-phenyl-2-oxopropanoate + H2O in the system. prephenate dehydratase (EC 4.2.1.51), encoded by YP_007823799.1.

D-galactosamine and N-acetyl-D-galactosamine degradation
- ATP + D-tagatofuranose 6-phosphate => ADP + H+ + D-tagatofuranose 1,6-bisphosphate in the system. 6-phosphotagatose kinase;D-tagatose-6-phosphate kinase (EC 2.7.1.144), encoded by YP_007824247.1.

N-acetyl-D-galactosamine degradation
- ATP + D-tagatofuranose 6-phosphate => ADP + H+ + D-tagatofuranose 1,6-bisphosphate in the system. 6-phosphotagatose kinase;D-tagatose-6-phosphate kinase (EC 2.7.1.144), encoded by YP_007824247.1.

galactitol degradation
- ATP + D-tagatofuranose 6-phosphate => ADP + H+ + D-tagatofuranose 1,6-bisphosphate in the system. 6-phosphotagatose kinase;D-tagatose-6-phosphate kinase (EC 2.7.1.144), encoded by YP_007824247.1.

lactose and galactose degradation I
- ATP + D-tagatofuranose 6-phosphate => ADP + H+ + D-tagatofuranose 1,6-bisphosphate in the system. 6-phosphotagatose kinase;D-tagatose-6-phosphate kinase (EC 2.7.1.144), encoded by YP_007824247.1.

UDP-alpha-D-glucose biosynthesis I
- alpha-D-glucopyranose 1-phosphate <=> D-glucose-6-phosphate in the system. phosphoglucomutase;alpha-phosphoglucomutase (EC 5.4.2.2), encoded by YP_007822821.1.

chitin biosynthesis
- alpha-D-glucopyranose 1-phosphate <=> D-glucose-6-phosphate in the system. phosphoglucomutase;alpha-phosphoglucomutase (EC 5.4.2.2), encoded by YP_007822821.1.
- D-glucose-6-phosphate <=> beta-D-fructofuranose 6-phosphate in the system. phosphohexose isomerase;phosphoglucose isomerase;glucose-6-phosphate isomerase;Glucose-6-phosphate isomerase;glucose 6-phosphate isomerase (EC 5.3.1.9), encoded by YP_007823092.1.

glycogen biosynthesis III (from alpha-maltose 1-phosphate)
- alpha-D-glucopyranose 1-phosphate <=> D-glucose-6-phosphate in the system. phosphoglucomutase;alpha-phosphoglucomutase (EC 5.4.2.2), encoded by YP_007822821.1.

glycogen degradation II
- alpha-D-glucopyranose 1-phosphate <=> D-glucose-6-phosphate in the system. phosphoglucomutase;alpha-phosphoglucomutase (EC 5.4.2.2), encoded by YP_007822821.1.

starch degradation III
- alpha-D-glucopyranose 1-phosphate <=> D-glucose-6-phosphate in the system. phosphoglucomutase;alpha-phosphoglucomutase (EC 5.4.2.2), encoded by YP_007822821.1.

starch degradation V
- alpha-D-glucopyranose 1-phosphate <=> D-glucose-6-phosphate in the system. phosphoglucomutase;alpha-phosphoglucomutase (EC 5.4.2.2), encoded by YP_007822821.1.

L-arginine degradation II (AST pathway)
- 2-oxoglutarate + N2-succinyl-L-ornithine <=> N2-succinyl-L-glutamate 5-semialdehyde + L-glutamate in the system. succinylornithine transaminase (EC 2.6.1.81), encoded by YP_007824398.1.

cardiolipin biosynthesis II
- CDP-DAG + sn-glycerol 3-phosphate => CMP + 1-(3-sn-phosphatidyl)-sn-glycerol 3-phosphate + H+ in the system. CDP-diacylglycerol glycerol-3-phosphate 3-phosphatidyltransferase;phosphatidylglycerophosphate synthase;CDP-diacylglycerol--glycerol-3-phosphate 3-phosphatidyltransferase;phosphatidylglycerolphosphate synthase (EC 2.7.8.5), encoded by YP_007824813.1.

cardiolipin biosynthesis III
- CDP-DAG + sn-glycerol 3-phosphate => CMP + 1-(3-sn-phosphatidyl)-sn-glycerol 3-phosphate + H+ in the system. CDP-diacylglycerol glycerol-3-phosphate 3-phosphatidyltransferase;phosphatidylglycerophosphate synthase;CDP-diacylglycerol--glycerol-3-phosphate 3-phosphatidyltransferase;phosphatidylglycerolphosphate synthase (EC 2.7.8.5), encoded by YP_007824813.1.

phosphatidylglycerol biosynthesis I (plastidic)
- CDP-DAG + sn-glycerol 3-phosphate => CMP + 1-(3-sn-phosphatidyl)-sn-glycerol 3-phosphate + H+ in the system. CDP-diacylglycerol glycerol-3-phosphate 3-phosphatidyltransferase;phosphatidylglycerophosphate synthase;CDP-diacylglycerol--glycerol-3-phosphate 3-phosphatidyltransferase;phosphatidylglycerolphosphate synthase (EC 2.7.8.5), encoded by YP_007824813.1.

phosphatidylglycerol biosynthesis II (non-plastidic)
- CDP-DAG + sn-glycerol 3-phosphate => CMP + 1-(3-sn-phosphatidyl)-sn-glycerol 3-phosphate + H+ in the system. CDP-diacylglycerol glycerol-3-phosphate 3-phosphatidyltransferase;phosphatidylglycerophosphate synthase;CDP-diacylglycerol--glycerol-3-phosphate 3-phosphatidyltransferase;phosphatidylglycerolphosphate synthase (EC 2.7.8.5), encoded by YP_007824813.1.

sulfoacetaldehyde degradation I
- acetyl-CoA + phosphate <=> acetyl phosphate + CoA in the system. phosphate acetyltransferase;phosphotransacetylase (EC 2.3.1.8), encoded by YP_007824729.1.

sulfolactate degradation II
- acetyl-CoA + phosphate <=> acetyl phosphate + CoA in the system. phosphate acetyltransferase;phosphotransacetylase (EC 2.3.1.8), encoded by YP_007824729.1.

1,5-anhydrofructose degradation
- D-glucose-6-phosphate <=> beta-D-fructofuranose 6-phosphate in the system. phosphohexose isomerase;phosphoglucose isomerase;glucose-6-phosphate isomerase;Glucose-6-phosphate isomerase;glucose 6-phosphate isomerase (EC 5.3.1.9), encoded by YP_007823092.1.

D-sorbitol biosynthesis I
- D-glucose-6-phosphate <=> beta-D-fructofuranose 6-phosphate in the system. phosphohexose isomerase;phosphoglucose isomerase;glucose-6-phosphate isomerase;Glucose-6-phosphate isomerase;glucose 6-phosphate isomerase (EC 5.3.1.9), encoded by YP_007823092.1.
- D-sorbitol 6-phosphate + H2O => phosphate + D-sorbitol in the system. sorbitol-6-phosphatase;sorbitol-6-phosphate phosphatase (EC 3.1.3.50), encoded by YP_007824677.1.

GDP-mannose biosynthesis
- D-glucose-6-phosphate <=> beta-D-fructofuranose 6-phosphate in the system. phosphohexose isomerase;phosphoglucose isomerase;glucose-6-phosphate isomerase;Glucose-6-phosphate isomerase;glucose 6-phosphate isomerase (EC 5.3.1.9), encoded by YP_007823092.1.

formaldehyde oxidation I
- D-glucose-6-phosphate <=> beta-D-fructofuranose 6-phosphate in the system. phosphohexose isomerase;phosphoglucose isomerase;glucose-6-phosphate isomerase;Glucose-6-phosphate isomerase;glucose 6-phosphate isomerase (EC 5.3.1.9), encoded by YP_007823092.1.

sucrose biosynthesis III
- D-glucose-6-phosphate <=> beta-D-fructofuranose 6-phosphate in the system. phosphohexose isomerase;phosphoglucose isomerase;glucose-6-phosphate isomerase;Glucose-6-phosphate isomerase;glucose 6-phosphate isomerase (EC 5.3.1.9), encoded by YP_007823092.1.

spermidine biosynthesis I
- putrescine + S-adenosyl 3-(methylsulfanyl)propylamine <=> S-methyl-5'-thioadenosine + H+ + spermidine in the system. spermidine synthase (EC 2.5.1.16), encoded by YP_007823892.1.

coenzyme A biosynthesis II (eukaryotic)
- H+ + (R)-4'-phosphopantothenoyl-L-cysteine => CO2 + 4'-phosphopantetheine in the system. phosphopantothenoylcysteine decarboxylase;4'-phosphopantothenoylcysteine decarboxylase (EC 4.1.1.36), encoded by YP_007823888.1.
- ATP + 4'-phosphopantetheine + H+ => 3'-dephospho-CoA + diphosphate in the system. 4'-phosphopantetheine adenylyltransferase;pantetheine-phosphate adenylyltransferase;4'-phosphopantotheine adenylyltransferase (EC 2.7.7.3), encoded by YP_007824673.1.

methylgallate degradation
- oxaloacetate + H+ => CO2 + pyruvate in the system. oxaloacetate beta-decarboxylase;oxaloacetate decarboxylase (EC 4.1.1.112), encoded by YP_007823149.1.

protocatechuate degradation I (meta-cleavage pathway)
- oxaloacetate + H+ => CO2 + pyruvate in the system. oxaloacetate beta-decarboxylase;oxaloacetate decarboxylase (EC 4.1.1.112), encoded by YP_007823149.1.

syringate degradation
- oxaloacetate + H+ => CO2 + pyruvate in the system. oxaloacetate beta-decarboxylase;oxaloacetate decarboxylase (EC 4.1.1.112), encoded by YP_007823149.1.

D-cycloserine biosynthesis
- acetyl-CoA + L-serine => O-acetyl-L-serine + CoA in the system. serine acetyltransferase;serine O-acetyltransferase (EC 2.3.1.30), encoded by YP_007823834.1.

L-cysteine biosynthesis VII (from S-sulfo-L-cysteine)
- acetyl-CoA + L-serine => O-acetyl-L-serine + CoA in the system. serine acetyltransferase;serine O-acetyltransferase (EC 2.3.1.30), encoded by YP_007823834.1.

seleno-amino acid biosynthesis (plants)
- acetyl-CoA + L-serine => O-acetyl-L-serine + CoA in the system. serine acetyltransferase;serine O-acetyltransferase (EC 2.3.1.30), encoded by YP_007823834.1.

2'-deoxymugineic acid phytosiderophore biosynthesis
- ATP + L-methionine + H2O => diphosphate + phosphate + S-Adenosyl-L-methionine in the system. methionine adenosyltransferase;S-adenosylmethionine synthetase;S-adenosylmethionine synthase (EC 2.5.1.6), encoded by YP_007823420.1.

L-methionine degradation I (to L-homocysteine)
- ATP + L-methionine + H2O => diphosphate + phosphate + S-Adenosyl-L-methionine in the system. methionine adenosyltransferase;S-adenosylmethionine synthetase;S-adenosylmethionine synthase (EC 2.5.1.6), encoded by YP_007823420.1.

S-adenosyl-L-methionine biosynthesis
- ATP + L-methionine + H2O => diphosphate + phosphate + S-Adenosyl-L-methionine in the system. methionine adenosyltransferase;S-adenosylmethionine synthetase;S-adenosylmethionine synthase (EC 2.5.1.6), encoded by YP_007823420.1.

S-adenosyl-L-methionine cycle II
- ATP + L-methionine + H2O => diphosphate + phosphate + S-Adenosyl-L-methionine in the system. methionine adenosyltransferase;S-adenosylmethionine synthetase;S-adenosylmethionine synthase (EC 2.5.1.6), encoded by YP_007823420.1.

ethylene biosynthesis I (plants)
- ATP + L-methionine + H2O => diphosphate + phosphate + S-Adenosyl-L-methionine in the system. methionine adenosyltransferase;S-adenosylmethionine synthetase;S-adenosylmethionine synthase (EC 2.5.1.6), encoded by YP_007823420.1.

NAD salvage pathway II (PNC IV cycle)
- beta-nicotinamide D-ribonucleotide + H2O => ammonium + beta-nicotinate D-ribonucleotide in the system. NMN amidohydrolase (EC 3.5.1.42), encoded by YP_007824812.1.
- ATP + beta-nicotinate D-ribonucleotide + H+ => nicotinate adenine dinucleotide + diphosphate in the system. nicotinate mononucleotide adenylyltransferase;nicotinate-mononucleotide adenylyltransferase;nicotinamide mononucleotide adenylyltransferase;nicotinate nucleotide adenylyltransferase (EC 2.7.7.18), encoded by YP_007824703.1.

aliphatic glucosinolate biosynthesis, side chain elongation cycle
- Amino-Acids-20 + 6-(methylsulfanyl)-2-oxohexanoate <=> 2-Oxo-carboxylates + L-dihomomethionine in the system. 2-oxo-6-methylthiohexanoate aminotransferase, encoded by YP_007823948.1.

NAD biosynthesis from 2-amino-3-carboxymuconate semialdehyde
- ATP + beta-nicotinate D-ribonucleotide + H+ => nicotinate adenine dinucleotide + diphosphate in the system. nicotinate mononucleotide adenylyltransferase;nicotinate-mononucleotide adenylyltransferase;nicotinamide mononucleotide adenylyltransferase;nicotinate nucleotide adenylyltransferase (EC 2.7.7.18), encoded by YP_007824703.1.

NAD de novo biosynthesis I (from aspartate)
- ATP + beta-nicotinate D-ribonucleotide + H+ => nicotinate adenine dinucleotide + diphosphate in the system. nicotinate mononucleotide adenylyltransferase;nicotinate-mononucleotide adenylyltransferase;nicotinamide mononucleotide adenylyltransferase;nicotinate nucleotide adenylyltransferase (EC 2.7.7.18), encoded by YP_007824703.1.

NAD salvage pathway I (PNC VI cycle)
- ATP + beta-nicotinate D-ribonucleotide + H+ => nicotinate adenine dinucleotide + diphosphate in the system. nicotinate mononucleotide adenylyltransferase;nicotinate-mononucleotide adenylyltransferase;nicotinamide mononucleotide adenylyltransferase;nicotinate nucleotide adenylyltransferase (EC 2.7.7.18), encoded by YP_007824703.1.

NAD salvage pathway V (PNC V cycle)
- ATP + beta-nicotinate D-ribonucleotide + H+ => nicotinate adenine dinucleotide + diphosphate in the system. nicotinate mononucleotide adenylyltransferase;nicotinate-mononucleotide adenylyltransferase;nicotinamide mononucleotide adenylyltransferase;nicotinate nucleotide adenylyltransferase (EC 2.7.7.18), encoded by YP_007824703.1.

pyridine nucleotide cycling (plants)
- ATP + beta-nicotinate D-ribonucleotide + H+ => nicotinate adenine dinucleotide + diphosphate in the system. nicotinate mononucleotide adenylyltransferase;nicotinate-mononucleotide adenylyltransferase;nicotinamide mononucleotide adenylyltransferase;nicotinate nucleotide adenylyltransferase (EC 2.7.7.18), encoded by YP_007824703.1.

NAD/NADH phosphorylation and dephosphorylation
- ATP + NADH => ADP + NADPH + H+ in the system. NADH kinase (EC 2.7.1.86), encoded by YP_007823959.1.
- ATP + NAD+ => ADP + NADP+ + H+ in the system. NAD kinase;NAD(+) kinase (EC 2.7.1.23), encoded by YP_007823959.1.

NAD/NADP-NADH/NADPH cytosolic interconversion (yeast)
- ATP + NADH => ADP + NADPH + H+ in the system. NADH kinase (EC 2.7.1.86), encoded by YP_007823959.1.
- ATP + NAD+ => ADP + NADP+ + H+ in the system. NAD kinase;NAD(+) kinase (EC 2.7.1.23), encoded by YP_007823959.1.

NAD/NADP-NADH/NADPH mitochondrial interconversion (yeast)
- ATP + NADH => ADP + NADPH + H+ in the system. NADH kinase (EC 2.7.1.86), encoded by YP_007823959.1.
- ATP + NAD+ => ADP + NADP+ + H+ in the system. NAD kinase;NAD(+) kinase (EC 2.7.1.23), encoded by YP_007823959.1.

NAD phosphorylation and dephosphorylation
- ATP + NAD+ => ADP + NADP+ + H+ in the system. NAD kinase;NAD(+) kinase (EC 2.7.1.23), encoded by YP_007823959.1.

NAD phosphorylation and transhydrogenation
- ATP + NAD+ => ADP + NADP+ + H+ in the system. NAD kinase;NAD(+) kinase (EC 2.7.1.23), encoded by YP_007823959.1.

peptidoglycan maturation (meso-diaminopimelate containing)
- CPD-17927 + H2O => CPD-17926 + D-alanine in the system. D-alanyl-D-alanine carboxypeptidase;peptidoglycan DD-carboxypeptidase (EC 3.4.16.4), encoded by YP_007823034.1 or YP_007823717.1 or YP_007824328.1 or YP_007824353.1.

S-methyl-5'-thioadenosine degradation I
- S-methyl-5'-thioadenosine + H2O => adenine + 5-(methylsulfanyl)-alpha-D-ribose in the system. 5'-methylthioadenosine nucleosidase;MTA nucleosidase (EC 3.2.2.16), encoded by YP_007823090.1.

S-methyl-5'-thioadenosine degradation IV
- S-methyl-5'-thioadenosine + H2O => adenine + 5-(methylsulfanyl)-alpha-D-ribose in the system. 5'-methylthioadenosine nucleosidase;MTA nucleosidase (EC 3.2.2.16), encoded by YP_007823090.1.

formaldehyde oxidation VII (THF pathway)
- (-)CH2H4folate + NADP+ <=> 5-10-METHENYL-THF-GLU-N + NADPH in the system. NADP-dependent methylene tetrahydrofolate dehydrogenase;NADP+-dependent methylenetetrahydrofolate dehydrogenase;NADP-dependent methylenetetrahydrofolate dehydrogenase;5,10-methylenetetrahydrofolate:NADP+ oxidoreductase (EC 1.5.1.5), encoded by YP_007823987.1.
- 5-10-METHENYL-THF-GLU-N + H2O <=> FORMYL-THF-GLU-N + H+ in the system. methenyl tetrahydrofolate cyclohydrolase;methenyltetrahydrofolate cyclohydrolase;5,10-methenyltetrahydrofolate 5-hydrolase (decyclizing);5,10-methenyl-tetrahydropteroyl-[gamma-Glu] 5-hydrolase (decyclizing) (EC 3.5.4.9), encoded by YP_007823987.1 or YP_007823988.1.

L-histidine degradation III
- 5-10-METHENYL-THF-GLU-N + H2O <=> FORMYL-THF-GLU-N + H+ in the system. methenyl tetrahydrofolate cyclohydrolase;methenyltetrahydrofolate cyclohydrolase;5,10-methenyltetrahydrofolate 5-hydrolase (decyclizing);5,10-methenyl-tetrahydropteroyl-[gamma-Glu] 5-hydrolase (decyclizing) (EC 3.5.4.9), encoded by YP_007823987.1 or YP_007823988.1.

3-hydroxy-L-homotyrosine biosynthesis
- acetyl-CoA + 3-(4-hydroxyphenyl)pyruvate + H2O => CoA + 2-(4-hydroxybenzyl)-malate + H+ in the system. 2-(4-hydroxybenzyl)-malate synthase, encoded by YP_007822683.1. PMID 22998630.

mannitol biosynthesis
- D-mannitol 1-phosphate + H2O => D-mannitol + phosphate in the system. mannitol-1-phosphatase;mannose-1-phosphate phosphatase (EC 3.1.3.22), encoded by YP_007824677.1.

C4 photosynthetic carbon assimilation cycle, NADP-ME type
- (S)-malate + NADP+ => CO2 + NADPH + pyruvate in the system. malate dehydrogenase (oxaloacetate-decarboxylating) (NADP+) (EC 1.1.1.40), encoded by YP_007824239.1.

L-leucine degradation IV (Stickland reaction)
- (R)-2-hydroxy-4-methylpentanoate + 4-methylpentanoyl-CoA => (R)-2-hydroxy-4-methylpentanoyl-CoA + 4-methylpentanoate in the system. (R)-2-hydroxy-4-methylpentanoate CoA-transferase (EC 2.8.3.24), encoded by YP_007823909.1.